AGORA2 Escherichia coli BCE032 MS 12: Transport, periplasmatic (part 6 of 6)
Organism: Escherichia coli BCE032 MS 12
1156 reactions.

- proton [periplasm] + SCH 57871 Glucuronide [periplasm] → proton [cytosol] + SCH 57871 Glucuronide [cytosol]. Glucuronate transport in via proton symport SCH 57871 Glucuronide, periplasmatic, no gene assigned.
- SCH 57871 [cytosol] → SCH 57871 [periplasm]. beta-glucuronidase reaction product export SCH 57871, periplasmatic, no gene assigned.
- SCH 57871 [extracellular space] ⇌ SCH 57871 [periplasm]. SCH 57871 diffusion extracellular to periplasm, no gene assigned.
- selenite [extracellular space] ⇌ selenite [periplasm]. selenite diffusion extracellular to periplasm, no gene assigned.
- selenate [extracellular space] ⇌ selenate [periplasm]. selenate diffusion extracellular to periplasm, no gene assigned.
- D-serine [extracellular space] ⇌ D-serine [periplasm]. D-serine diffusion extracellular to periplasm, no gene assigned.
- proton [periplasm] + D-serine [periplasm] ⇌ proton [cytosol] + D-serine [cytosol]. d_Serine transport via proton symport, periplasmatic, no gene assigned.
- L-serine [extracellular space] ⇌ L-serine [periplasm]. L-serine diffusion extracellular to periplasm, no gene assigned.
- proton [periplasm] + L-serine [periplasm] → proton [cytosol] + L-serine [cytosol]. Major Facilitator (Mfs) Tcdb:2.A.18.8.1, periplasmatic, no gene assigned.
- L-serine [periplasm] ⇌ L-serine [cytosol]. Major Facilitator (Mfs) Tcdb:2.A.1.44.1, periplasmatic, no gene assigned.
- Nw 1689 Acyl Glucuronide [extracellular space] ⇌ Nw 1689 Acyl Glucuronide [periplasm]. Nw 1689 Acyl Glucuronide diffusion extracellular to periplasm, no gene assigned.
- proton [periplasm] + Nw 1689 Acyl Glucuronide [periplasm] → proton [cytosol] + Nw 1689 Acyl Glucuronide [cytosol]. Glucuronate transport in via proton symport Nw 1689 Acyl Glucuronide, periplasmatic, no gene assigned.
- Nw 1689 (N-Dealkylated Safinamide) [cytosol] → Nw 1689 (N-Dealkylated Safinamide) [periplasm]. beta-glucuronidase reaction product export Nw 1689 (N-Dealkylated Safinamide), periplasmatic, no gene assigned.
- Nw 1689 (N-Dealkylated Safinamide) [extracellular space] ⇌ Nw 1689 (N-Dealkylated Safinamide) [periplasm]. Nw 1689 (N-Dealkylated Safinamide) diffusion extracellular to periplasm, no gene assigned.
- Sulfathiazole Glucuronide [extracellular space] ⇌ Sulfathiazole Glucuronide [periplasm]. Sulfathiazole Glucuronide diffusion extracellular to periplasm, no gene assigned.
- proton [periplasm] + Sulfathiazole Glucuronide [periplasm] → proton [cytosol] + Sulfathiazole Glucuronide [cytosol]. Glucuronate transport in via proton symport Sulfathiazole Glucuronide, periplasmatic, no gene assigned.
- Sulfathiazole [cytosol] → Sulfathiazole [periplasm]. beta-glucuronidase reaction product export Sulfathiazole, periplasmatic, no gene assigned.
- Sulfathiazole [extracellular space] ⇌ Sulfathiazole [periplasm]. Sulfathiazole diffusion extracellular to periplasm, no gene assigned.
- Siroheme [extracellular space] ⇌ Siroheme [periplasm]. Siroheme diffusion extracellular to periplasm, no gene assigned.
- ATP [cytosol] + Water [cytosol] + Siroheme [periplasm] → ADP [cytosol] + proton [cytosol] + hydrogenphosphate [cytosol] + Siroheme [cytosol]. Siroheme transport via ABC system, periplasmatic, no gene assigned.
- simvastatin-acyl-glucuronide [extracellular space] ⇌ simvastatin-acyl-glucuronide [periplasm]. simvastatin-acyl-glucuronide diffusion extracellular to periplasm, no gene assigned.
- proton [periplasm] + simvastatin-acyl-glucuronide [periplasm] → proton [cytosol] + simvastatin-acyl-glucuronide [cytosol]. Glucuronate transport in via proton symport simvastatin-acyl-glucuronide, periplasmatic, no gene assigned.
- 2-Sulfamoylacetylphenol Glucuronide [extracellular space] ⇌ 2-Sulfamoylacetylphenol Glucuronide [periplasm]. 2-Sulfamoylacetylphenol Glucuronide diffusion extracellular to periplasm, no gene assigned.
- proton [periplasm] + 2-Sulfamoylacetylphenol Glucuronide [periplasm] → proton [cytosol] + 2-Sulfamoylacetylphenol Glucuronide [cytosol]. Glucuronate transport in via proton symport 2-Sulfamoylacetylphenol Glucuronide, periplasmatic, no gene assigned.
- 2-Sulfamoylacetylphenol [cytosol] → 2-Sulfamoylacetylphenol [periplasm]. beta-glucuronidase reaction product export 2-Sulfamoylacetylphenol, periplasmatic, no gene assigned.
- 2-Sulfamoylacetylphenol [extracellular space] ⇌ 2-Sulfamoylacetylphenol [periplasm]. 2-Sulfamoylacetylphenol diffusion extracellular to periplasm, no gene assigned.
- simvastatin dihydroxy acid form [cytosol] → simvastatin dihydroxy acid form [periplasm]. beta-glucuronidase reaction product export simvastatin dihydroxy acid form, periplasmatic, no gene assigned.
- simvastatin dihydroxy acid form [extracellular space] ⇌ simvastatin dihydroxy acid form [periplasm]. simvastatin dihydroxy acid form diffusion extracellular to periplasm, no gene assigned.
- SN38 glucuronide [extracellular space] ⇌ SN38 glucuronide [periplasm]. SN38 glucuronide diffusion extracellular to periplasm, no gene assigned.
- proton [periplasm] + SN38 glucuronide [periplasm] → proton [cytosol] + SN38 glucuronide [cytosol]. Glucuronate transport in via proton symport SN38 glucuronide, periplasmatic, no gene assigned.
- SN-38 [cytosol] → SN-38 [periplasm]. beta-glucuronidase reaction product export SN-38 (active metabolite of irinotecan), periplasmatic, no gene assigned.
- SN-38 [extracellular space] ⇌ SN-38 [periplasm]. SN-38 diffusion extracellular to periplasm, no gene assigned.
- sulfate [extracellular space] ⇌ sulfate [periplasm]. sulfate diffusion extracellular to periplasm, no gene assigned.
- proton [periplasm] + sulfate [periplasm] ⇌ proton [cytosol] + sulfate [cytosol]. sulfate transport in via proton symport, periplasmatic, no gene assigned.
- ATP [cytosol] + Water [cytosol] + sulfate [periplasm] → ADP [cytosol] + proton [cytosol] + hydrogenphosphate [cytosol] + sulfate [cytosol]. sulfate transport via ABC system, periplasmatic (EC 3.6.3.25), no gene assigned.
- Spermidine [extracellular space] ⇌ Spermidine [periplasm]. Spermidine diffusion extracellular to periplasm, no gene assigned.
- ATP [cytosol] + Water [cytosol] + Spermidine [periplasm] → ADP [cytosol] + proton [cytosol] + hydrogenphosphate [cytosol] + Spermidine [cytosol]. spermidine transport via ABC system, periplasmatic (EC 3.6.3.31), no gene assigned.
- Sulfinpyrazone Glucuronide [extracellular space] ⇌ Sulfinpyrazone Glucuronide [periplasm]. Sulfinpyrazone Glucuronide diffusion extracellular to periplasm, no gene assigned.
- proton [periplasm] + Sulfinpyrazone Glucuronide [periplasm] → proton [cytosol] + Sulfinpyrazone Glucuronide [cytosol]. Glucuronate transport in via proton symport Sulfinpyrazone Glucuronide, periplasmatic, no gene assigned.
- Sulfinpyrazone Sulfone Glucuronide [extracellular space] ⇌ Sulfinpyrazone Sulfone Glucuronide [periplasm]. Sulfinpyrazone Sulfone Glucuronide diffusion extracellular to periplasm, no gene assigned.
- proton [periplasm] + Sulfinpyrazone Sulfone Glucuronide [periplasm] → proton [cytosol] + Sulfinpyrazone Sulfone Glucuronide [cytosol]. Glucuronate transport in via proton symport Sulfinpyrazone Sulfone Glucuronide, periplasmatic, no gene assigned.
- Sulfinpyrazone Sulfone [cytosol] → Sulfinpyrazone Sulfone [periplasm]. beta-glucuronidase reaction product export Sulfinpyrazone Sulfone, periplasmatic, no gene assigned.
- Sulfinpyrazone Sulfone [extracellular space] ⇌ Sulfinpyrazone Sulfone [periplasm]. Sulfinpyrazone Sulfone diffusion extracellular to periplasm, no gene assigned.
- Sulfinpyrazone [cytosol] → Sulfinpyrazone [periplasm]. beta-glucuronidase reaction product export Sulfinpyrazone, periplasmatic, no gene assigned.
- Sulfinpyrazone [extracellular space] ⇌ Sulfinpyrazone [periplasm]. Sulfinpyrazone diffusion extracellular to periplasm, no gene assigned.
- Sitagliptin M3 (Ether Glucuronide Conjugate Of A Hydroxylated Derivative) [extracellular space] ⇌ Sitagliptin M3 (Ether Glucuronide Conjugate Of A Hydroxylated Derivative) [periplasm]. Sitagliptin M3 (Ether Glucuronide Conjugate Of A Hydroxylated Derivative) diffusion extracellular to periplasm, no gene assigned.
- proton [periplasm] + Sitagliptin M3 (Ether Glucuronide Conjugate Of A Hydroxylated Derivative) [periplasm] → proton [cytosol] + Sitagliptin M3 (Ether Glucuronide Conjugate Of A Hydroxylated Derivative) [cytosol]. Glucuronate transport in via proton symport Sitagliptin M3 (Ether Glucuronide Conjugate Of A Hydroxylated Derivative), periplasm... <Preview truncated at 128 characters>, no gene assigned.
- Sitagliptin M4 (N-Carbomyl Glucuronide Conjugate) [extracellular space] ⇌ Sitagliptin M4 (N-Carbomyl Glucuronide Conjugate) [periplasm]. Sitagliptin M4 (N-Carbomyl Glucuronide Conjugate) diffusion extracellular to periplasm, no gene assigned.
- proton [periplasm] + Sitagliptin M4 (N-Carbomyl Glucuronide Conjugate) [periplasm] → proton [cytosol] + Sitagliptin M4 (N-Carbomyl Glucuronide Conjugate) [cytosol]. Glucuronate transport in via proton symport Sitagliptin M4 (N-Carbomyl Glucuronide Conjugate), periplasmatic, no gene assigned.
- Sitagliptin [cytosol] → Sitagliptin [periplasm]. beta-glucuronidase reaction product export Sitagliptin, periplasmatic, no gene assigned.
- Sitagliptin [extracellular space] ⇌ Sitagliptin [periplasm]. Sitagliptin diffusion extracellular to periplasm, no gene assigned.
- Stachyose [extracellular space] ⇌ Stachyose [periplasm]. Stachyose diffusion extracellular to periplasm, no gene assigned.
- ATP [cytosol] + Water [cytosol] + Stachyose [periplasm] → ADP [cytosol] + proton [cytosol] + hydrogenphosphate [cytosol] + Stachyose [cytosol]. stachyose transport via ABC system (import), periplasmatic, no gene assigned.
- Sucrose [extracellular space] ⇌ Sucrose [periplasm]. Sucrose diffusion extracellular to periplasm, no gene assigned.
- Phosphoenolpyruvate [cytosol] + Sucrose [periplasm] → Pyruvate [cytosol] + Sucrose 6-phosphate [cytosol]. sucrose transport via PEP:Pyr PTS, periplasmatic, no gene assigned.
- sulfoacetate [extracellular space] ⇌ sulfoacetate [periplasm]. sulfoacetate diffusion extracellular to periplasm, no gene assigned.
- ATP [cytosol] + Water [cytosol] + sulfoacetate [periplasm] → ADP [cytosol] + proton [cytosol] + hydrogenphosphate [cytosol] + sulfoacetate [cytosol]. sulfoacetate transport via ABC system, periplasmatic, no gene assigned.
- S-4-Hydroxywarfarin Glucuronate [extracellular space] ⇌ S-4-Hydroxywarfarin Glucuronate [periplasm]. S-4-Hydroxywarfarin Glucuronate diffusion extracellular to periplasm, no gene assigned.
- S-4-Hydroxywarfarin Glucuronate [periplasm] + proton [periplasm] → S-4-Hydroxywarfarin Glucuronate [cytosol] + proton [cytosol]. Glucuronate transport in via proton symport S-4-Hydroxywarfarin Glucuronate, periplasmatic, no gene assigned.
- S-4-Hydroxywarfarin [cytosol] → S-4-Hydroxywarfarin [periplasm]. beta-glucuronidase reaction product export S-4-Hydroxywarfarin, periplasmatic, no gene assigned.
- S-4-Hydroxywarfarin [extracellular space] ⇌ S-4-Hydroxywarfarin [periplasm]. S-4-Hydroxywarfarin diffusion extracellular to periplasm, no gene assigned.
- S-6-Hydroxywarfarin Glucuronate [extracellular space] ⇌ S-6-Hydroxywarfarin Glucuronate [periplasm]. S-6-Hydroxywarfarin Glucuronate diffusion extracellular to periplasm, no gene assigned.
- S-6-Hydroxywarfarin Glucuronate [periplasm] + proton [periplasm] → S-6-Hydroxywarfarin Glucuronate [cytosol] + proton [cytosol]. Glucuronate transport in via proton symport S-6-Hydroxywarfarin Glucuronate, periplasmatic, no gene assigned.
- S-6-Hydroxywarfarin [cytosol] → S-6-Hydroxywarfarin [periplasm]. beta-glucuronidase reaction product export S-6-Hydroxywarfarin, periplasmatic, no gene assigned.
- S-6-Hydroxywarfarin [extracellular space] ⇌ S-6-Hydroxywarfarin [periplasm]. S-6-Hydroxywarfarin diffusion extracellular to periplasm, no gene assigned.
- D-Tagaturonate [extracellular space] ⇌ D-Tagaturonate [periplasm]. D-Tagaturonate diffusion extracellular to periplasm, no gene assigned.
- ATP [cytosol] + Water [cytosol] + D-Tagaturonate [periplasm] → ADP [cytosol] + proton [cytosol] + hydrogenphosphate [cytosol] + D-Tagaturonate [cytosol]. D-Tagaturonate transport via ABC system, periplasmatic, no gene assigned.
- N-(2-Methyl-3-Chlorophenyl)-Anthranilic Acid [extracellular space] ⇌ N-(2-Methyl-3-Chlorophenyl)-Anthranilic Acid [periplasm]. N-(2-Methyl-3-Chlorophenyl)-Anthranilic Acid diffusion extracellular to periplasm, no gene assigned.
- proton [periplasm] + N-(2-Methyl-3-Chlorophenyl)-Anthranilic Acid [periplasm] → proton [cytosol] + N-(2-Methyl-3-Chlorophenyl)-Anthranilic Acid [cytosol]. Glucuronate transport in via proton symport N-(2-Methyl-3-Chlorophenyl)-Anthranilic Acid, periplasmatic, no gene assigned.
- Taurine [extracellular space] ⇌ Taurine [periplasm]. Taurine diffusion extracellular to periplasm, no gene assigned.
- ATP [cytosol] + Water [cytosol] + Taurine [periplasm] → ADP [cytosol] + proton [cytosol] + hydrogenphosphate [cytosol] + Taurine [cytosol]. taurine transport via ABC system, periplasmatic (EC 3.6.3.36), no gene assigned.
- taurocholate [extracellular space] ⇌ taurocholate [periplasm]. Taurocholate diffusion extracellular to periplasm, no gene assigned.
- taurochenodeoxycholate [extracellular space] ⇌ taurochenodeoxycholate [periplasm]. taurochenodeoxycholate diffusion extracellular to periplasm, no gene assigned.
- Taurodeoxycholic acid [extracellular space] ⇌ Taurodeoxycholic acid [periplasm]. Taurodeoxycholic acid diffusion extracellular to periplasm, no gene assigned.
- Troglitazone Glucuronide [extracellular space] ⇌ Troglitazone Glucuronide [periplasm]. Troglitazone Glucuronide diffusion extracellular to periplasm, no gene assigned.
- proton [periplasm] + Troglitazone Glucuronide [periplasm] → proton [cytosol] + Troglitazone Glucuronide [cytosol]. Glucuronate transport in via proton symport Troglitazone Glucuronide, periplasmatic, no gene assigned.
- Troglitazone [cytosol] → Troglitazone [periplasm]. beta-glucuronidase reaction product export Troglitazone, periplasmatic, no gene assigned.
- Troglitazone [extracellular space] ⇌ Troglitazone [periplasm]. Troglitazone diffusion extracellular to periplasm, no gene assigned.
- 5,6,7,8-Tetrahydrofolate [cytosol] → 5,6,7,8-Tetrahydrofolate [periplasm]. Tetrahydrofolate secretion, periplasmatic, no gene assigned.
- 5,6,7,8-Tetrahydrofolate [extracellular space] ⇌ 5,6,7,8-Tetrahydrofolate [periplasm]. 5,6,7,8-Tetrahydrofolate diffusion extracellular to periplasm, no gene assigned.
- Thiamin [extracellular space] ⇌ Thiamin [periplasm]. Thiamin diffusion extracellular to periplasm, no gene assigned.
- ATP [cytosol] + Water [cytosol] + Thiamin [periplasm] → ADP [cytosol] + proton [cytosol] + hydrogenphosphate [cytosol] + Thiamin [cytosol]. thiamine transport via ABC system, periplasmatic, no gene assigned.
- Thiamin [cytosol] → Thiamin [periplasm]. Thiamine export via diffusion, periplasmatic, no gene assigned.
- L-threonine [extracellular space] ⇌ L-threonine [periplasm]. L-threonine diffusion extracellular to periplasm, no gene assigned.
- proton [periplasm] + L-threonine [periplasm] ⇌ proton [cytosol] + L-threonine [cytosol]. L-threonine reversible transport via proton symport, periplasmatic, no gene assigned.
- thiomethyl-sulphoxide-conjugate-acetaminophen [cytosol] → thiomethyl-sulphoxide-conjugate-acetaminophen [periplasm]. beta-glucuronidase reaction product export thiomethyl-sulphoxide-conjugate-acetaminophen, periplasmatic, no gene assigned.
- thiomethyl-sulphoxide-conjugate-acetaminophen [extracellular space] ⇌ thiomethyl-sulphoxide-conjugate-acetaminophen [periplasm]. thiomethyl-sulphoxide-conjugate-acetaminophen diffusion extracellular to periplasm, no gene assigned.
- Thymidine [extracellular space] ⇌ Thymidine [periplasm]. Thymidine diffusion extracellular to periplasm, no gene assigned.
- proton [periplasm] + Thymidine [periplasm] ⇌ proton [cytosol] + Thymidine [cytosol]. Thymidine Transport in via Proton Symport Reversible, periplasmatic, no gene assigned.
- Sodium [periplasm] + Thymidine [periplasm] → Sodium [cytosol] + Thymidine [cytosol]. Thymidine Transport in via Sodium Symport, periplasmatic, no gene assigned.
- Tolfenamic Acid 1A [cytosol] → Tolfenamic Acid 1A [periplasm]. beta-glucuronidase reaction product export Tolfenamic Acid 1A, periplasmatic, no gene assigned.
- Tolfenamic Acid 1A [extracellular space] ⇌ Tolfenamic Acid 1A [periplasm]. Tolfenamic Acid 1A diffusion extracellular to periplasm, no gene assigned.
- Tolfenamic Acid 1B [cytosol] → Tolfenamic Acid 1B [periplasm]. beta-glucuronidase reaction product export Tolfenamic Acid 1B, periplasmatic, no gene assigned.
- Tolfenamic Acid 1B [extracellular space] ⇌ Tolfenamic Acid 1B [periplasm]. Tolfenamic Acid 1B diffusion extracellular to periplasm, no gene assigned.
- Tolfenamic Acid 1X [cytosol] → Tolfenamic Acid 1X [periplasm]. beta-glucuronidase reaction product export Tolfenamic Acid 1X, periplasmatic, no gene assigned.
- Tolfenamic Acid 1X [extracellular space] ⇌ Tolfenamic Acid 1X [periplasm]. Tolfenamic Acid 1X diffusion extracellular to periplasm, no gene assigned.
- Tolfenamic Acid 2A [cytosol] → Tolfenamic Acid 2A [periplasm]. beta-glucuronidase reaction product export Tolfenamic Acid 2A, periplasmatic, no gene assigned.
- Tolfenamic Acid 2A [extracellular space] ⇌ Tolfenamic Acid 2A [periplasm]. Tolfenamic Acid 2A diffusion extracellular to periplasm, no gene assigned.
- Tolfenamic Acid 2 [cytosol] → Tolfenamic Acid 2 [periplasm]. beta-glucuronidase reaction product export Tolfenamic Acid 2, periplasmatic, no gene assigned.
- Tolfenamic Acid 2 [extracellular space] ⇌ Tolfenamic Acid 2 [periplasm]. Tolfenamic Acid 2 diffusion extracellular to periplasm, no gene assigned.
- Tolfenamic Acid 3 [cytosol] → Tolfenamic Acid 3 [periplasm]. beta-glucuronidase reaction product export Tolfenamic Acid 3, periplasmatic, no gene assigned.
- Tolfenamic Acid 3 [extracellular space] ⇌ Tolfenamic Acid 3 [periplasm]. Tolfenamic Acid 3 diffusion extracellular to periplasm, no gene assigned.
- Tolfenamic Acid 4 [cytosol] → Tolfenamic Acid 4 [periplasm]. beta-glucuronidase reaction product export Tolfenamic Acid 4, periplasmatic, no gene assigned.
- Tolfenamic Acid 4 [extracellular space] ⇌ Tolfenamic Acid 4 [periplasm]. Tolfenamic Acid 4 diffusion extracellular to periplasm, no gene assigned.
- N-(2-Hydroxymethyl-3-Chlorophenyl)-Anthranilic Acid [extracellular space] ⇌ N-(2-Hydroxymethyl-3-Chlorophenyl)-Anthranilic Acid [periplasm]. N-(2-Hydroxymethyl-3-Chlorophenyl)-Anthranilic Acid  diffusion extracellular to periplasm, no gene assigned.
- proton [periplasm] + N-(2-Hydroxymethyl-3-Chlorophenyl)-Anthranilic Acid [periplasm] → proton [cytosol] + N-(2-Hydroxymethyl-3-Chlorophenyl)-Anthranilic Acid [cytosol]. Glucuronate transport in via proton symport N-(2-Hydroxymethyl-3-Chlorophenyl)-Anthranilic Acid, periplasmatic, no gene assigned.
- N-(2-Hydroxymethyl-3-Chloro-4-Hydroxyphenyl)-Anthranilic Acid [extracellular space] ⇌ N-(2-Hydroxymethyl-3-Chloro-4-Hydroxyphenyl)-Anthranilic Acid [periplasm]. N-(2-Hydroxymethyl-3-Chloro-4-Hydroxyphenyl)-Anthranilic Acid  diffusion extracellular to periplasm, no gene assigned.
- proton [periplasm] + N-(2-Hydroxymethyl-3-Chloro-4-Hydroxyphenyl)-Anthranilic Acid [periplasm] → proton [cytosol] + N-(2-Hydroxymethyl-3-Chloro-4-Hydroxyphenyl)-Anthranilic Acid [cytosol]. Glucuronate transport in via proton symport N-(2-Hydroxymethyl-3-Chloro-4-Hydroxyphenyl)-Anthranilic Acid, periplasmatic, no gene assigned.
- N-(2-Formyl-3-Chlorophenyl) Anthranilic Acid [extracellular space] ⇌ N-(2-Formyl-3-Chlorophenyl) Anthranilic Acid [periplasm]. N-(2-Formyl-3-Chlorophenyl) Anthranilic Acid  diffusion extracellular to periplasm, no gene assigned.
- proton [periplasm] + N-(2-Formyl-3-Chlorophenyl) Anthranilic Acid [periplasm] → proton [cytosol] + N-(2-Formyl-3-Chlorophenyl) Anthranilic Acid [cytosol]. Glucuronate transport in via proton symport N-(2-Formyl-3-Chlorophenyl) Anthranilic Acid, periplasmatic, no gene assigned.
- Tolfenamic Acid M4A [extracellular space] ⇌ Tolfenamic Acid M4A [periplasm]. Tolfenamic Acid M4A diffusion extracellular to periplasm, no gene assigned.
- proton [periplasm] + Tolfenamic Acid M4A [periplasm] → proton [cytosol] + Tolfenamic Acid M4A [cytosol]. Glucuronate transport in via proton symport Tolfenamic Acid M4A, periplasmatic, no gene assigned.
- N-(2-Methyl-3- Chloro-4-Hydroxyphenyl)-Anthranilic Acid [extracellular space] ⇌ N-(2-Methyl-3- Chloro-4-Hydroxyphenyl)-Anthranilic Acid [periplasm]. N-(2-Methyl-3- Chloro-4-Hydroxyphenyl)-Anthranilic Acid  diffusion extracellular to periplasm, no gene assigned.
- proton [periplasm] + N-(2-Methyl-3- Chloro-4-Hydroxyphenyl)-Anthranilic Acid [periplasm] → proton [cytosol] + N-(2-Methyl-3- Chloro-4-Hydroxyphenyl)-Anthranilic Acid [cytosol]. Glucuronate transport in via proton symport N-(2-Methyl-3- Chloro-4-Hydroxyphenyl)-Anthranilic Acid, periplasmatic, no gene assigned.
- Tolfenamic Acid M5A [extracellular space] ⇌ Tolfenamic Acid M5A [periplasm]. Tolfenamic Acid M5A diffusion extracellular to periplasm, no gene assigned.
- proton [periplasm] + Tolfenamic Acid M5A [periplasm] → proton [cytosol] + Tolfenamic Acid M5A [cytosol]. Glucuronate transport in via proton symport Tolfenamic Acid M5A, periplasmatic, no gene assigned.
- Tolfenamic Acid M5B [extracellular space] ⇌ Tolfenamic Acid M5B [periplasm]. Tolfenamic Acid M5B diffusion extracellular to periplasm, no gene assigned.
- proton [periplasm] + Tolfenamic Acid M5B [periplasm] → proton [cytosol] + Tolfenamic Acid M5B [cytosol]. Glucuronate transport in via proton symport Tolfenamic Acid M5B, periplasmatic, no gene assigned.
- N-(2-Methyl-3-Chloro-5-Hydroxyphenyl)-Anthranilic Acid [extracellular space] ⇌ N-(2-Methyl-3-Chloro-5-Hydroxyphenyl)-Anthranilic Acid [periplasm]. N-(2-Methyl-3-Chloro-5-Hydroxyphenyl)-Anthranilic Acid  diffusion extracellular to periplasm, no gene assigned.
- proton [periplasm] + N-(2-Methyl-3-Chloro-5-Hydroxyphenyl)-Anthranilic Acid [periplasm] → proton [cytosol] + N-(2-Methyl-3-Chloro-5-Hydroxyphenyl)-Anthranilic Acid [cytosol]. Glucuronate transport in via proton symport N-(2-Methyl-3-Chloro-5-Hydroxyphenyl)-Anthranilic Acid, periplasmatic, no gene assigned.
- N-(2-Methyl-3-Chloro-5-Hydroxyphenyl)-Anthranilic Acid [cytosol] → N-(2-Methyl-3-Chloro-5-Hydroxyphenyl)-Anthranilic Acid [periplasm]. beta-glucuronidase reaction product export N-(2-Methyl-3-Chloro-5-Hydroxyphenyl)-Anthranilic Acid, periplasmatic, no gene assigned.
- N-(2-Carboxy-3-Chlorophenyl)-Anthranilic Acid [extracellular space] ⇌ N-(2-Carboxy-3-Chlorophenyl)-Anthranilic Acid [periplasm]. N-(2-Carboxy-3-Chlorophenyl)-Anthranilic Acid  diffusion extracellular to periplasm, no gene assigned.
- proton [periplasm] + N-(2-Carboxy-3-Chlorophenyl)-Anthranilic Acid [periplasm] → proton [cytosol] + N-(2-Carboxy-3-Chlorophenyl)-Anthranilic Acid [cytosol]. Glucuronate transport in via proton symport N-(2-Carboxy-3-Chlorophenyl)-Anthranilic Acid, periplasmatic, no gene assigned.
- N-(2-Methyl-3-Chloro-4-Metoxyphenyl)-Anthranilic Acid [extracellular space] ⇌ N-(2-Methyl-3-Chloro-4-Metoxyphenyl)-Anthranilic Acid [periplasm]. N-(2-Methyl-3-Chloro-4-Metoxyphenyl)-Anthranilic Acid  diffusion extracellular to periplasm, no gene assigned.
- proton [periplasm] + N-(2-Methyl-3-Chloro-4-Metoxyphenyl)-Anthranilic Acid [periplasm] → proton [cytosol] + N-(2-Methyl-3-Chloro-4-Metoxyphenyl)-Anthranilic Acid [cytosol]. Glucuronate transport in via proton symport N-(2-Methyl-3-Chloro-4-Metoxyphenyl)-Anthranilic Acid, periplasmatic, no gene assigned.
- Tolfenamic Acid [cytosol] → Tolfenamic Acid [periplasm]. beta-glucuronidase reaction product export Tolfenamic Acid, periplasmatic, no gene assigned.
- Tolfenamic Acid [extracellular space] ⇌ Tolfenamic Acid [periplasm]. Tolfenamic Acid diffusion extracellular to periplasm, no gene assigned.
- Telmisartan Glucuronide [extracellular space] ⇌ Telmisartan Glucuronide [periplasm]. Telmisartan Glucuronide diffusion extracellular to periplasm, no gene assigned.
- proton [periplasm] + Telmisartan Glucuronide [periplasm] → proton [cytosol] + Telmisartan Glucuronide [cytosol]. Glucuronate transport in via proton symport Telmisartan Glucuronide, periplasmatic, no gene assigned.
- Telmisartan [cytosol] → Telmisartan [periplasm]. beta-glucuronidase reaction product export Telmisartan, periplasmatic, no gene assigned.
- Telmisartan [extracellular space] ⇌ Telmisartan [periplasm]. Telmisartan diffusion extracellular to periplasm, no gene assigned.
- thiomethyl-conjugate-acetaminophen [cytosol] → thiomethyl-conjugate-acetaminophen [periplasm]. beta-glucuronidase reaction product export thiomethyl-conjugate-acetaminophen, periplasmatic, no gene assigned.
- thiomethyl-conjugate-acetaminophen [extracellular space] ⇌ thiomethyl-conjugate-acetaminophen [periplasm]. thiomethyl-conjugate-acetaminophen diffusion extracellular to periplasm, no gene assigned.
- Trimethylamine N-oxide [extracellular space] ⇌ Trimethylamine N-oxide [periplasm]. Trimethylamine N-oxide diffusion extracellular to periplasm, no gene assigned.
- trimethylamine [extracellular space] ⇌ trimethylamine [periplasm]. trimethylamine diffusion extracellular to periplasm, no gene assigned.
- Tolcapone N-Acetyl Amino Glucuronide [extracellular space] ⇌ Tolcapone N-Acetyl Amino Glucuronide [periplasm]. Tolcapone N-Acetyl Amino Glucuronide diffusion extracellular to periplasm, no gene assigned.
- proton [periplasm] + Tolcapone N-Acetyl Amino Glucuronide [periplasm] → proton [cytosol] + Tolcapone N-Acetyl Amino Glucuronide [cytosol]. Glucuronate transport in via proton symport Tolcapone N-Acetyl Amino Glucuronide, periplasmatic, no gene assigned.
- Tolcapone N-Acetyl Amino Metabolite [cytosol] → Tolcapone N-Acetyl Amino Metabolite [periplasm]. beta-glucuronidase reaction product export Tolcapone N-Acetyl Amino Metabolite, periplasmatic, no gene assigned.
- Tolcapone N-Acetyl Amino Metabolite [extracellular space] ⇌ Tolcapone N-Acetyl Amino Metabolite [periplasm]. Tolcapone N-Acetyl Amino Metabolite diffusion extracellular to periplasm, no gene assigned.
- Tolcapone Amine Glucuronide [extracellular space] ⇌ Tolcapone Amine Glucuronide [periplasm]. Tolcapone Amine Glucuronide diffusion extracellular to periplasm, no gene assigned.
- proton [periplasm] + Tolcapone Amine Glucuronide [periplasm] → proton [cytosol] + Tolcapone Amine Glucuronide [cytosol]. Glucuronate transport in via proton symport Tolcapone Amine Glucuronide, periplasmatic, no gene assigned.
- Tolcapone Amine Derivative [cytosol] → Tolcapone Amine Derivative [periplasm]. beta-glucuronidase reaction product export Tolcapone Amine Derivative, periplasmatic, no gene assigned.
- Tolcapone Amine Derivative [extracellular space] ⇌ Tolcapone Amine Derivative [periplasm]. Tolcapone Amine Derivative diffusion extracellular to periplasm, no gene assigned.
- Tolcapone 3-Beta-D-Glucuronide [extracellular space] ⇌ Tolcapone 3-Beta-D-Glucuronide [periplasm]. Tolcapone 3-Beta-D-Glucuronide diffusion extracellular to periplasm, no gene assigned.
- proton [periplasm] + Tolcapone 3-Beta-D-Glucuronide [periplasm] → proton [cytosol] + Tolcapone 3-Beta-D-Glucuronide [cytosol]. Glucuronate transport in via proton symport Tolcapone 3-Beta-D-Glucuronide, periplasmatic, no gene assigned.
- Tolcapone [cytosol] → Tolcapone [periplasm]. beta-glucuronidase reaction product export Tolcapone?Ñ?è, periplasmatic, no gene assigned.
- Tolcapone [extracellular space] ⇌ Tolcapone [periplasm]. Tolcapone?Ñ?è diffusion extracellular to periplasm, no gene assigned.
- Tempol Hydroxylamine [cytosol] → Tempol Hydroxylamine [periplasm]. beta-glucuronidase reaction product export Tempol Hydroxylamine, periplasmatic, no gene assigned.
- Tempol Hydroxylamine [extracellular space] ⇌ Tempol Hydroxylamine [periplasm]. Tempol Hydroxylamine diffusion extracellular to periplasm, no gene assigned.
- Tempol 1-O-Glucuronide And 4-O-Glucoside [extracellular space] ⇌ Tempol 1-O-Glucuronide And 4-O-Glucoside [periplasm]. Tempol 1-O-Glucuronide And 4-O-Glucoside diffusion extracellular to periplasm, no gene assigned.
- proton [periplasm] + Tempol 1-O-Glucuronide And 4-O-Glucoside [periplasm] → proton [cytosol] + Tempol 1-O-Glucuronide And 4-O-Glucoside [cytosol]. Glucuronate transport in via proton symport Tempol 1-O-Glucuronide And 4-O-Glucoside, periplasmatic, no gene assigned.
- Tempol 4-O-Glucuronide [extracellular space] ⇌ Tempol 4-O-Glucuronide [periplasm]. Tempol 4-O-Glucuronide diffusion extracellular to periplasm, no gene assigned.
- proton [periplasm] + Tempol 4-O-Glucuronide [periplasm] → proton [cytosol] + Tempol 4-O-Glucuronide [cytosol]. Glucuronate transport in via proton symport Tempol 4-O-Glucuronide, periplasmatic, no gene assigned.
- Tempol 4-O-Glucoside [cytosol] → Tempol 4-O-Glucoside [periplasm]. beta-glucuronidase reaction product export Tempol 4-O-Glucoside, periplasmatic, no gene assigned.
- Tempol 4-O-Glucoside [extracellular space] ⇌ Tempol 4-O-Glucoside [periplasm]. Tempol 4-O-Glucoside diffusion extracellular to periplasm, no gene assigned.
- Trehalose [extracellular space] ⇌ Trehalose [periplasm]. Trehalose diffusion extracellular to periplasm, no gene assigned.
- Phosphoenolpyruvate [cytosol] + Trehalose [periplasm] → Pyruvate [cytosol] + alpha,alpha-Trehalose 6-phosphate [cytosol]. trehalose transport via PEP:Pyr PTS, periplasmatic (EC 2.7.1.69), no gene assigned.
- L-tryptophan [extracellular space] ⇌ L-tryptophan [periplasm]. L-tryptophan diffusion extracellular to periplasm, no gene assigned.
- proton [periplasm] + L-tryptophan [periplasm] ⇌ proton [cytosol] + L-tryptophan [cytosol]. L-tryptophan reversible transport via proton symport, periplasmatic, no gene assigned.
- thiomethyl-sulphoxide-acetaminophen-glucuronide [extracellular space] ⇌ thiomethyl-sulphoxide-acetaminophen-glucuronide [periplasm]. thiomethyl-sulphoxide-acetaminophen-glucuronide diffusion extracellular to periplasm, no gene assigned.
- proton [periplasm] + thiomethyl-sulphoxide-acetaminophen-glucuronide [periplasm] → proton [cytosol] + thiomethyl-sulphoxide-acetaminophen-glucuronide [cytosol]. Glucuronate transport in via proton symport thiomethyl-sulphoxide-acetaminophen-glucuronide, periplasmatic, no gene assigned.
- thiosulfate(2-) [extracellular space] ⇌ thiosulfate(2-) [periplasm]. thiosulfate(2-) diffusion extracellular to periplasm, no gene assigned.
- ATP [cytosol] + Water [cytosol] + thiosulfate(2-) [periplasm] → ADP [cytosol] + proton [cytosol] + hydrogenphosphate [cytosol] + thiosulfate(2-) [cytosol]. thiosulfate transport via ABC system, periplasmatic (EC 3.6.3.25), no gene assigned.
- tetradecanoate (n-C14:0) [extracellular space] ⇌ tetradecanoate (n-C14:0) [periplasm]. tetradecanoate (n-C14:0) diffusion extracellular to periplasm, no gene assigned.
- proton [periplasm] + tetradecanoate (n-C14:0) [periplasm] → proton [cytosol] + tetradecanoate (n-C14:0) [cytosol]. Tetradecanoate transport via proton symport, periplasmatic, no gene assigned.
- L-tyrosine [extracellular space] ⇌ L-tyrosine [periplasm]. L-tyrosine diffusion extracellular to periplasm, no gene assigned.
- proton [periplasm] + L-tyrosine [periplasm] ⇌ proton [cytosol] + L-tyrosine [cytosol]. L-tyrosine reversible transport via proton symport, periplasmatic, no gene assigned.
- uracil [extracellular space] ⇌ uracil [periplasm]. uracil diffusion extracellular to periplasm, no gene assigned.
- proton [periplasm] + uracil [periplasm] → proton [cytosol] + uracil [cytosol]. uracil transport in via proton symport, periplasmatic, no gene assigned.
- Uridine [extracellular space] ⇌ Uridine [periplasm]. Uridine diffusion extracellular to periplasm, no gene assigned.
- proton [periplasm] + Uridine [periplasm] ⇌ proton [cytosol] + Uridine [cytosol]. Uridine Transport in via Proton Symport Reversible, periplasmatic, no gene assigned.
- Sodium [periplasm] + Uridine [periplasm] → Sodium [cytosol] + Uridine [cytosol]. Uridine Transport in via Sodium Symport, periplasmatic, no gene assigned.
- L-valine [extracellular space] ⇌ L-valine [periplasm]. L-valine diffusion extracellular to periplasm, no gene assigned.
- ATP [cytosol] + Water [cytosol] + L-valine [periplasm] → ADP [cytosol] + proton [cytosol] + hydrogenphosphate [cytosol] + L-valine [cytosol]. L-valine transport via ABC system, periplasmatic, no gene assigned.
- proton [periplasm] + L-valine [periplasm] ⇌ proton [cytosol] + L-valine [cytosol]. L-valine reversible transport via proton symport, periplasmatic, no gene assigned.
- Xanthine [extracellular space] ⇌ Xanthine [periplasm]. Xanthine diffusion extracellular to periplasm, no gene assigned.
- proton [periplasm] + Xanthine [periplasm] → proton [cytosol] + Xanthine [cytosol]. xanthine transport in via proton symport, periplasmatic, no gene assigned.
- xanthosine [extracellular space] ⇌ xanthosine [periplasm]. xanthosine diffusion extracellular to periplasm, no gene assigned.
- proton [periplasm] + xanthosine [periplasm] ⇌ proton [cytosol] + xanthosine [cytosol]. Xanthosine transport via proton symport (periplasm), periplasmatic, no gene assigned.
- aldehydo-D-xylose [extracellular space] ⇌ aldehydo-D-xylose [periplasm]. aldehydo-D-xylose diffusion extracellular to periplasm, no gene assigned.
- ATP [cytosol] + Water [cytosol] + aldehydo-D-xylose [periplasm] → ADP [cytosol] + proton [cytosol] + hydrogenphosphate [cytosol] + aldehydo-D-xylose [cytosol]. D-xylose transport via ABC system, periplasmatic, no gene assigned.
- aldehydo-D-xylose [periplasm] ⇌ aldehydo-D-xylose [cytosol]. D-Xylose Reversible Transport, periplasmatic, no gene assigned.
- Zinc [extracellular space] ⇌ Zinc [periplasm]. Zinc diffusion extracellular to periplasm, no gene assigned.
- ATP [cytosol] + Water [cytosol] + Zinc [periplasm] → ADP [cytosol] + proton [cytosol] + hydrogenphosphate [cytosol] + Zinc [cytosol]. zinc transport via ABC system, periplasmatic (EC 3.6.3.5), no gene assigned.